One subsystem of MAG4 (Sahak212/metabolic_models), a genome-scale metabolic model of an organism or community that the file does not name: 18 reactions and 4 genes.

- NAD + Glycerol ⇌ H+ + NADH + D-Glyceraldehyde in the cytosol. Glycerol:NAD+ oxidoreductase (EC 1.1.1.1), encoded by contig_2_268460_271009.
- NAD + CoA + Butanal ⇌ H+ + NADH + Butyryl-CoA in the cytosol. butanal:NAD+ oxidoreductase (CoA-acylating) (EC 1.2.1.57), encoded by contig_2_268460_271009.
- NAD + Retinol ⇌ H+ + NADH + Retinal in the cytosol. Retinol:NAD+ oxidoreductase (EC 1.1.1.1), encoded by contig_2_268460_271009.
- H+ + NADH + Propanal ⇌ NAD + Optal in the cytosol. Propane-1,3-diol:NAD+ 1-oxidoreductase (EC 1.1.1.1), encoded by contig_2_268460_271009 or contig_3_37497_36343 or contig_4_1163047_1161917.
- NAD + 2-phenylethanol ⇌ H+ + NADH + alpha-Tolualdehyde in the cytosol. Phenylethylalcohol:NAD+ oxidoreductase (EC 1.1.1.1), encoded by contig_2_268460_271009.
- NAD + Tyrosol ⇌ H+ + NADH + 4-Hydroxyphenylacetaldehyde in the cytosol. 4-Hydroxyphenylethanol:NAD+ oxidoreductase (EC 1.1.1.1), encoded by contig_2_268460_271009.
- NAD + 5beta-Cholestane-3alpha,7alpha,26-triol ⇌ H+ + NADH + 3alpha,7alpha-Dihydroxy-5beta-cholestan-26-al in the cytosol. rxn03282 (EC 1.1.1.1), encoded by contig_2_268460_271009.
- NAD + 3,4-Dihydroxyphenylethyleneglycol ⇌ H+ + NADH + 3,4-Dihydroxymandelaldehyde in the cytosol. 3,4-Dihydroxyphenylethyleneglycol:NAD+ oxidoreductase (EC 1.1.1.1), encoded by contig_2_268460_271009.
- H2O + Ethyne → Acetaldehyde in the cytosol. acetaldehyde hydro-lyase (EC 4.2.1.112), encoded by contig_2_114352_116346.
- NAD + Isoamyl alcohol ⇌ H+ + NADH + 3-Methylbutanal in the cytosol. 3-Methylbutanol:NAD(P) oxidoreductase (EC 1.1.1.1), encoded by contig_2_268460_271009.
- NAD + 1-Naphthalenemethanol ⇌ H+ + NADH + 1-Naphthaldehyde in the cytosol. 1-hydroxymethylnaphthalene:NAD+ oxidoreductase (EC 1.1.1.1), encoded by contig_2_268460_271009.
- NAD + (2-Naphthyl)methanol ⇌ H+ + NADH + 2-Naphthaldehyde in the cytosol. (2-naphthyl)methanol:NAD+ oxidoreductase (EC 1.1.1.1), encoded by contig_2_268460_271009.
- H+ + NADH + Chloral hydrate → H2O + NAD + Trichloroethanol in the cytosol. Trichloroethanol:NAD+ oxidoreductase (EC 1.1.1.1), encoded by contig_2_268460_271009.
- H+ + NADH + Aldophosphamide ⇌ NAD + Alcophosphamide in the cytosol. alcophosphamide:NAD+ oxidoreductase (EC 1.1.1.1), encoded by contig_2_268460_271009.
- NAD + 2-Phenyl-1,3-propanediol monocarbamate ⇌ H+ + NADH + 3-Carbamoyl-2-phenylpropionaldehyde in the cytosol. 2-phenyl-1,3-propanediol monocarbamate:NAD+ oxidoreductase (EC 1.1.1.1), encoded by contig_2_268460_271009.
- NAD + 4-Hydroxy-5-phenyltetrahydro-1,3-oxazin-2-one ⇌ H+ + NADH + 5-Phenyl-1,3-oxazinane-2,4-dione in the cytosol. 4-hydroxy-5-phenyltetrahydro-1,3-oxazin-2-one:NAD+ oxidoreductase (EC 1.1.1.1), encoded by contig_2_268460_271009.
- NAD + trans-3-Chloro-2-propene-1-ol ⇌ H+ + NADH + 3-Chloroallyl aldehyde in the cytosol. trans-3-Chloro-2-propene-1-ol:NAD+ oxidoreductase (EC 1.1.1.1), encoded by contig_2_268460_271009.
- NAD + cis-3-Chloro-2-propene-1-ol ⇌ H+ + NADH + cis-3-Chloroallyl aldehyde in the cytosol. cis-3-Chloro-2-propene-1-ol:NAD+ oxidoreductase (EC 1.1.1.1), encoded by contig_2_268460_271009.

Subsystem: acetylene degradation